One subsystem of GCF_020709455.1 (pascalaldo/bigg_models_data), a genome-scale metabolic model of an organism or community that the file does not name: 13 reactions and 20 genes.
The model file names no subsystems; reactions are grouped by the subsystem or pathway that their identifiers have in BiGG, VMH, KEGG or MetaCyc, so a group may be only a fragment of its pathway.

1. Aspartate kinase, EC 2.7.2.4
   L-Aspartate + ATP <-> 4-Phospho-L-aspartate + ADP  (cytosol)
   Genes: CLOINNGCF_020709455_11450 or CLOINNGCF_020709455_13610 or CLOINNGCF_020709455_14215 or CLOINNGCF_020709455_17030

2. Aspartate-semialdehyde dehydrogenase, EC 1.2.1.11
   L-Aspartate 4-semialdehyde + NADP+ + Phosphate <-> 4-Phospho-L-aspartate + H+ + NADPH  (cytosol)
   Genes: CLOINNGCF_020709455_11455

3. Homoserine dehydrogenase (NADPH), EC 1.1.1.3
   L-Homoserine + NADP+ <-> L-Aspartate 4-semialdehyde + H+ + NADPH  (cytosol)
   Genes: CLOINNGCF_020709455_11445

4. Dihydrodipicolinate synthase
   L-Aspartate 4-semialdehyde + Pyruvate -> 2,3-Dihydrodipicolinate + 2 H2O + H+  (cytosol)
   Genes: CLOINNGCF_020709455_00810 or CLOINNGCF_020709455_12315 or CLOINNGCF_020709455_17020

5. Dihydrodipicolinate reductase (NADPH), EC 1.3.1.26
   2,3-Dihydrodipicolinate + H+ + NADPH -> NADP+ + 2,3,4,5-Tetrahydrodipicolinate  (cytosol)
   Genes: CLOINNGCF_020709455_17015

6. Tetrahydrodipicolinate succinylase, EC 2.3.1.117
   H2O + Succinyl-CoA + 2,3,4,5-Tetrahydrodipicolinate -> CoA + N-Succinyl-2-L-amino-6-oxoheptanedioate  (cytosol)
   Genes: CLOINNGCF_020709455_17010

7. Succinyldiaminopimelate transaminase, EC 2.6.1.17
   2-Oxoglutarate + N-Succinyl-LL-2,6-diaminoheptanedioate <-> L-Glutamate + N-Succinyl-2-L-amino-6-oxoheptanedioate  (cytosol)
   Genes: CLOINNGCF_020709455_14540 or CLOINNGCF_020709455_16410

8. Homoserine kinase, EC 2.7.1.39
   ATP + L-Homoserine -> ADP + H+ + O-Phospho-L-homoserine  (cytosol)
   Genes: CLOINNGCF_020709455_11435

9. Threonine synthase, EC 4.2.3.1
   H2O + O-Phospho-L-homoserine -> Phosphate + L-Threonine  (cytosol)
   Genes: CLOINNGCF_020709455_11440

10. Threonine aldolase, EC 4.1.2.48, 4.1.2.5
   L-Threonine -> Acetaldehyde + Glycine  (cytosol)
   Genes: CLOINNGCF_020709455_16330

11. Succinyl-diaminopimelate desuccinylase, EC 3.5.1.18
   H2O + N-Succinyl-LL-2,6-diaminoheptanedioate -> LL-2,6-Diaminoheptanedioate + Succinate  (cytosol)
   Genes: CLOINNGCF_020709455_00755 or CLOINNGCF_020709455_17050

12. Diaminopimelate epimerase, EC 5.1.1.7
   LL-2,6-Diaminoheptanedioate <-> Meso-2,6-Diaminoheptanedioate  (cytosol)
   Genes: CLOINNGCF_020709455_17025

13. Diaminopimelate decarboxylase, EC 4.1.1.20
   Meso-2,6-Diaminoheptanedioate + H+ -> CO2 + L-Lysine  (cytosol)
   Genes: CLOINNGCF_020709455_17035

Subsystem: Threonine and Lysine Metabolism